Butanoate metabolism in an organism or community that the file does not name
Subsystem of W291_S157.asm1 (Gibbons-Lab/2023_cdiff_venturelli), a genome-scale metabolic model of an organism or community that the file does not name. It holds 17 reactions and 23 genes.
The model file names no subsystems; reactions are grouped by the subsystem or pathway that their identifiers have in BiGG, VMH, KEGG or MetaCyc, so a group may be only a fragment of its pathway.

- Acetaldehyde + Acetyl-CoA + H+ + NADH <-> S-acetoin + CoA + NAD+ in the cytosol. AAAN, encoded by W291_S157_k141_85_6 and W291_S157_k141_85_7 and W291_S157_k141_85_8 and W291_S157_k141_85_9.
- Diacetyl + NADH + H+ -> R Acetoin + NAD+ in the cytosol. ACTD_1, encoded by W291_S157_k141_139_52.
- (R)-3-Hydroxybutanoate + NAD+ <-> Acetoacetate + H+ + NADH in the cytosol. 3-HYDROXYBUTYRATE-DEHYDROGENASE-RXN (EC 1.1.1.30), encoded by W291_S157_k141_79_165. Rhea 20521, 20522; KEGG R01361; MetaNetX MNXR96232.
- ATP + Butyrate (n-C4:0) <-> ADP + Butanoyl phosphate in the cytosol. Butyrate kinase (EC 2.7.2.7), encoded by W291_S157_k141_130_126 or W291_S157_k141_130_78 or W291_S157_k141_84_4. MetaNetX MNXR96349.
- Butanoyl-CoA + Phosphate <-> Butanoyl phosphate + CoA in the cytosol. Phosphate butyryltransferase (EC 2.3.1.19), encoded by W291_S157_k141_130_125 or W291_S157_k141_84_3 or W291_S157_k141_93_101. Rhea 20892, 20893; KEGG R01174; MetaNetX MNXR102390.
- Acetoacetyl-CoA + H+ + NADPH <-> (S)-3-Hydroxybutanoyl-CoA + NADP+ in the cytosol. 3-Hydroxybutanoyl-CoA:NADP+ oxidoreductase (EC 1.1.1.157, 1.1.1.35), encoded by W291_S157_k141_139_175. Rhea 16197, 16198; KEGG R01976; MetaNetX MNXR100565.
- CO2 + H2O <-> H+ + Bicarbonate in the cytosol. HCO3 equilibration reaction (EC 4.2.1.1), encoded by W291_S157_k141_114_139 (can also be spontaneous). Rhea 10748, 10749; KEGG R00132, R10092; MetaNetX MNXR100482.
- Diacetyl + NADH + H+ -> S-acetoin + NAD+ in the cytosol. SAOR, encoded by W291_S157_k141_139_52.
- 2 H+ + NADH + Succinic semialdehyde <-> 4-hydroxybutyrate + NAD+ in the cytosol. SSAH, encoded by W291_S157_k141_130_37.
- Acetyl-CoA + 4-hydroxybutyrate -> 4-Hydroxybutanoyl-CoA + Acetate + H+ in the cytosol. A4HBCT, encoded by W291_S157_k141_130_38.
- 4-Hydroxybutanoyl-CoA -> H2O + Vinylacetyl-CoA in the cytosol. 4-hydroxybutanoyl-CoA dehydratase, encoded by W291_S157_k141_130_40. KEGG R05337; MetaNetX MNXR95008.
- 4 H+ + Vinylacetyl-CoA <-> Crotonyl-CoA in the cytosol. VACOAI_2, encoded by W291_S157_k141_130_40.
- Crotonoyl-CoA + H+ + NADPH -> Butanoyl-CoA + NADP+ in the cytosol. T2ECR, encoded by W291_S157_k141_139_179 or W291_S157_k141_94_52.
- Butanoyl-CoA + H+ + NADPH -> Butanal + CoA + NADP+ in the cytosol. BNOCA, encoded by W291_S157_k141_142_219 or W291_S157_k141_94_20.
- Butanal + H+ + NADH <-> 1-Butanol + NAD+ in the cytosol. Butanol synthase (EC 1.1.1.-), encoded by W291_S157_k141_142_219 or W291_S157_k141_71_187 or W291_S157_k141_94_20. Rhea 33199, 33200; KEGG R03544; MetaNetX MNXR95728.
- Butanal + H+ + NADPH -> 1-Butanol + NADP+ in the cytosol. Butanol synthase (NADPH) (EC 1.1.1.-, 1.1.1.1, 1.1.1.188, 1.1.1.2, 1.1.1.21), encoded by W291_S157_k141_142_179 or W291_S157_k141_94_20. KEGG R03545; MetaNetX MNXR95729.
- Butanoyl-CoA + H+ + NADH -> Butanal + CoA + NAD+ in the cytosol. Butyryl-coA reductase (NADH) (EC 1.2.1.10, 1.2.1.57, 1.2.1.87), encoded by W291_S157_k141_142_219 or W291_S157_k141_94_20. Rhea 22968, 22969; KEGG R01172; MetaNetX MNXR96320.

Genes: W291_S157_k141_130_40, W291_S157_k141_130_38, W291_S157_k141_85_6, W291_S157_k141_85_7, W291_S157_k141_85_8, W291_S157_k141_85_9, W291_S157_k141_139_52, W291_S157_k141_79_165, W291_S157_k141_142_219, W291_S157_k141_94_20, W291_S157_k141_71_187, W291_S157_k141_142_179, W291_S157_k141_130_126, W291_S157_k141_130_78, W291_S157_k141_84_4, W291_S157_k141_139_175, W291_S157_k141_114_139, W291_S157_k141_130_125, W291_S157_k141_84_3, W291_S157_k141_93_101, W291_S157_k141_130_37, W291_S157_k141_139_179, W291_S157_k141_94_52